One subsystem of fwgem Ectocarpus sp6 SP, a genome-scale metabolic model of Ectocarpus: 4 reactions and 15 genes.

1. Acetyl-CoA:acetyl-CoA C-acetyltransferase
   2 acetyl-CoA ⇌ acetoacetyl-CoA + CoA  (cytosol)
   Genes: (Ecto_sp6_S_contig8_17181_1) or (Ecto_sp6_S_contig28_8347_1) or (Ecto_sp6_S_contig43_12239_1) or (Ecto_sp6_S_contig58_14411_1) or (Ecto_sp6_S_contig101_808_1) or (Ecto_sp6_S_contig13_2729_1)

2. 3-hydroxyacyl-CoA dehydrogenase
   (S)-3-hydroxybutanoyl-CoA + NAD+ ⇌ acetoacetyl-CoA + NADH + H+  (cytosol)
   Genes: (Ecto_sp6_S_contig101_808_1) or (Ecto_sp6_S_contig142_3719_1 and Ecto_sp6_S_contig8_17245_1) or (Ecto_sp6_S_contig63_15159_1) or (Ecto_sp6_S_contig8_17181_1) or (Ecto_sp6_S_contig45_12471_1) or (Ecto_sp6_S_contig1_32_1)

3. L-Glutamate:NAD+ oxidoreductase (deaminating)
   H2O + L-glutamate + NAD+ ⇌ 2-oxoglutarate + ammonium + NADH + H+  (cytosol)
   Genes: Ecto_sp6_S_contig16_4477_1

4. KETOGLUTREDUCT-RXN
   (R)-2-hydroxyglutarate + NAD+ ⇌ 2-oxoglutarate + NADH + H+  (cytosol)
   Genes: (Ecto_sp6_S_contig1_76_1) or (Ecto_sp6_S_contig151_4214_1) or (Ecto_sp6_S_contig32_9799_1)

Subsystem: L-glutamate degradation V (via hydroxyglutarate)